# RNA polymerase - Wolbachia endosymbiont of Howardula sp. HA_SPA
KEGG pathway wenh03020
Organism: Wolbachia endosymbiont of Howardula sp. HA_SPA (Prokaryotes > Bacteria > Alphaproteobacteria > Wolbachia)
Derived from the reference map by orthology, which does not show that the pathway is active here.
Only part of this genome's gene assignments is listed here.
Class: Genetic Information Processing > Transcription

Genes:
* MC061_02515: DNA-directed RNA polymerase subunit alpha [K03040; EC 2.7.7.6]
